Triacylglycerol Degradation TG(16:0/18:1(9Z)/22:1(13Z)) (SMP0012503, PW013366)

Organism: Arabidopsis thaliana
Category: Metabolite Pathway / Metabolic

Description
In higher plants, the primary seed storage reserve is triacylglycerol rather than carbohydrates. Thus, triacylglycerol degradation is an important pathway from which plants obtain energy for growth. First, triacylglycerol lipase, an enzyme localized to the oil body (storage vacuole) membrane, catalyzes the conversion of a triglyceride into a 1,2-diglyceride. Second, the predicted enzyme diglyceride lipase (coloured orange in the image) is theorized to catalyze the conversion of a 1,2-diglyceride iinto a 2-acylglycerol. Third, a 2-acylglycerol is spontaneously converted into a 1-monoglyceride. Fourth, acylhydrolase catalyzes the conversion of a 1-monoglyceride into glycerol. Fifth, glycerol kinase catalyzes the conversion of glycerol into glycerol 3-phosphate. Sixth, glycerol-3-phosphate dehydrogenase (coloured dark green in the image), localized to the mitochondrial inner membrane, catalyzes the conversion of glycerol 3-phosphate into glycerone phosphate.

Proteins
glycerol kinase (NHO1, Q9M8L4); acylhydrolase (DSEL, O49523); glycerol 3-phosphate transporter (?, Z0Z000); glycerol-3-phosphate dehydrogenase (SDP6, Q9SS48); diglyceride lipase (?, Z0Z000); triacylglycerol lipase (SDP1, Q9LZA6)

Metabolites
Adenosine diphosphate; Adenosine triphosphate; DG(16:0/18:1(9Z)/0:0); Erucic acid; Glycerol; Glycerol 3-phosphate; Glycerone phosphate; Hydrogen Ion; MG(0:0/18:1(9Z)/0:0); MG(18:1(9Z)/0:0/0:0); Oleic acid; Palmitic acid; TG(16:0/18:1(9Z)/22:1(13Z)); Water; an electron-transfer quinone; electron-transfer quinol

Reactions and transport
1. Water + TG(16:0/18:1(9Z)/22:1(13Z)) => DG(16:0/18:1(9Z)/0:0) + Hydrogen Ion + Erucic acid; catalysed by triacylglycerol lipase (SDP1); EC 3.1.1.3
2. Water + DG(16:0/18:1(9Z)/0:0) => Palmitic acid + MG(0:0/18:1(9Z)/0:0) + Hydrogen Ion; catalysed by diglyceride lipase (?); EC 3.1.1.34/3.1.1.79
3. MG(0:0/18:1(9Z)/0:0) => MG(18:1(9Z)/0:0/0:0); spontaneous
4. Water + MG(18:1(9Z)/0:0/0:0) => Glycerol + Oleic acid + Hydrogen Ion; catalysed by acylhydrolase (DSEL); EC 3.1.1.23
5. Glycerol + Adenosine triphosphate <=> Adenosine diphosphate + Hydrogen Ion + Glycerol 3-phosphate; catalysed by glycerol kinase (NHO1); EC 2.7.1.30
6. Transport: Glycerol 3-phosphate [Cytosol] => Glycerol 3-phosphate [Mitochondrial Inner Membrane]; transporter: glycerol 3-phosphate transporter (?)
7. Glycerol 3-phosphate + an electron-transfer quinone => Glycerone phosphate + electron-transfer quinol; catalysed by glycerol-3-phosphate dehydrogenase (SDP6); EC 1.1.5.3

Linked pathways
diacylglycerol and triacylglycerol biosynthesis via TG(16:0/18:1(9Z)/22:1(13Z))

References
PMID 22303259, PMID 21477884, PMID 14756771, PMID 12586344, PMID 11130712, PMID 27862469, PMID 11130713